Reactions with no subsystem in Streptococcus agalactiae MRI Z1 199
Subsystem of AGORA2 Streptococcus agalactiae MRI Z1 199, a genome-scale metabolic model of Streptococcus agalactiae MRI Z1 199, version 2.01. It holds 14 reactions and 18 genes.

reaction | equation | compartment | EC | gene rule | PMID
ATP synthase (four protons for one ATP) | ADP [cytosol] + 4 H+ [extracellular space] + phosphate [cytosol] -> ATP [cytosol] + H2O [cytosol] + 3 H+ [cytosol] | several | 3.6.3.14 | unknown genes and SAG0112_RS111755 and unknown gene and SAG0112_RS111765 and SAG0112_RS111770 and (SAG0112_RS111750 or QOR44_RS04140 [WP_000068053.1]) and SAG0112_RS111760 | -
cytochrome oxidase bd (ubiquinol-8: 2 protons) | 2 H+ [cytosol] + 0.5 O2 [cytosol] + Ubiquinol-8 [cytosol] -> H2O [cytosol] + 2 H+ [extracellular space] + Ubiquinone-8 [cytosol] | several | 1.10.3.14 | 1154836.3.134.peg or 1154836.3.135.peg | -
flavin reductase (NAD) | H+ + NADH + Riboflavin -> NAD+ + Reduced riboflavin | cytosol | 1.5.1.36, 1.5.1.41 | SAG0112_RS114770 | -
ferredoxin oxidoreductase | Reduced ferredoxin + NADP+ <-> Oxidized ferredoxin + H+ + NADPH | cytosol | 1.18.1.2 | WP_001044158.1 | -
hydrogenase (ubiquinone-8: 2 protons) | Hydrogen [cytosol] + 2 H+ [cytosol] + Ubiquinone-8 [cytosol] -> 2 H+ [extracellular space] + Ubiquinol-8 [cytosol] | several | 1.12.99.6 | unknown genes and (WP_000151500.1 or SAG0112_RS119800) and unknown genes | -
NADH dehydrogenase (ubiquinone-8 ) | H+ + NADH + Ubiquinone-8 -> NAD+ + Ubiquinol-8 | cytosol | 1.6.5.3 | SAG0112_RS112265 or WP_000659000.1 or SAG0112_RS119805 or QOR44_RS02615 [WP_000367664.1] | -
NADH dehydrogenase (ubiquinone-8 & 3.5 protons) | 4.5 H+ [cytosol] + NADH [cytosol] + Ubiquinone-8 [cytosol] -> 3.5 H+ [extracellular space] + NAD+ [cytosol] + Ubiquinol-8 [cytosol] | several | 1.6.5.3 | nox [WP_000036813.1] | -
NADH dehydrogenase (demethylmenaquinone-8 & 2.8 protons) | 2-Demethylmenaquinone 8 [cytosol] + 3.8 H+ [cytosol] + NADH [cytosol] -> 2-Demethylmenaquinol 8 [cytosol] + 2.8 H+ [extracellular space] + NAD+ [cytosol] | several | 1.6.5.3 | nox [WP_000036813.1] | -
NADH dehydrogenase (demethylmenaquinone-8 & 0 protons) | 2-Demethylmenaquinone 8 + H+ + NADH -> 2-Demethylmenaquinol 8 + NAD+ | cytosol | 1.6.5.3 | WP_000659000.1 or SAG0112_RS112265 or SAG0112_RS119805 or QOR44_RS02615 [WP_000367664.1] | -
sn-glycerol 3-phosphate:quinone oxidoreductase | Glycerol 3-phosphate + Chinone <-> Dihydroxyacetone phosphate + Hydroquinone | cytosol | - | WP_000166109.1 | -
cytochrome oxidase bd (menaquinol-8: 2 protons) | 2 H+ [cytosol] + Menaquinol 8 [cytosol] + 0.5 O2 [cytosol] -> H2O [cytosol] + 2 H+ [extracellular space] + Menaquinone 8 [cytosol] | several | 1.10.3.12 | 1154836.3.134.peg or 1154836.3.135.peg | -
NADH dehydrogenase (menaquinone-8 & 0 protons) | H+ + Menaquinone 8 + NADH -> Menaquinol 8 + NAD+ | cytosol | 1.6.5.3 | WP_000659000.1 or SAG0112_RS112265 or SAG0112_RS119805 or QOR44_RS02615 [WP_000367664.1] | -
NADH dehydrogenase (menaquinone-8 & 2 protons) | 3 H+ [cytosol] + Menaquinone 8 [cytosol] + NADH [cytosol] -> 2 H+ [extracellular space] + Menaquinol 8 [cytosol] + NAD+ [cytosol] | several | 1.6.5.3 | nox [WP_000036813.1] | -
bio1 | 0.0079397 10-Formyltetrahydrofolate + 0.0079397 2-Demethylmenaquinone 8 + 0.0079397 5-Methyltetrahydrofolate + 0.0079397 acyl carrier protein + 0.0018061 Peptidoglycan polymer (n subunits) + 0.0079397 Adenosylcobalamin + 0.0018061 Anteisoheptadecanoyllipoteichoic acid (n=24), linked, unsubstituted + 0.0018061 Anteisoheptadecanoyllipoteichoic acid (n=24), linked, N-acetyl-D-glucosamine + 0.0018061 Anteisoheptadecanoyllipoteichoic acid (n=24), linked, D-alanine substituted + 0.0018061 Anteisoheptadecanoyllipoteichoic acid (n=24), linked, glucose substituted + 0.26756 L-alanine + 0.0079397 S-Adenosyl-L-methionine + 0.1934 L-arginine + 0.14833 L-asparagine + 0.14833 L-aspartate + 41.2914 ATP + 0.0079397 calcium(2+) + 0.0079397 Chloride + 0.0085871 cardiolipin (tetraoctadecanoyl, n-C18:0) + 0.0085871 cardiolipin (14-methyl-hexadecanoyl, anteiso-C17) + 0.0085871 cardiolipin (15-methyl-hexadecanoyl, iso-C17) + 0.0079397 CoA + 0.0079397 Co2+ + 0.026124 CTP + 0.0079397 Cu2+ + 0.056954 L-cysteine + 0.017363 dATP + 0.0095146 dCTP + 0.0095146 dGTP + DNA replication + 0.017363 dTTP + 0.0079397 FAD + 0.0079397 Fe2+ + 0.0079397 Fe3+ + 0.261 L-glutamine + 0.261 L-glutamate + 0.40933 Glycine + 0.0018061 glycerol teichoic acid (n=45), linked, unsubstituted + 0.0018061 glycerol teichoic acid (n=45), linked, D-ala substituted + 0.0018061 glycerol teichoic acid (n=45), linked, glucose substituted + 0.0079397 Reduced glutathione + 0.042403 GTP + 41.257 H+ + 0.081948 L-histidine + 0.0018061 Isoheptadecanoyllipoteichoic acid (n=24), linked, unsubstituted + 0.0018061 Isoheptadecanoyllipoteichoic acid (n=24), linked, N-acetyl-D-glucosamine + 0.0018061 Isoheptadecanoyllipoteichoic acid (n=24), linked, D-alanine substituted + 0.0018061 Isoheptadecanoyllipoteichoic acid (n=24), linked, glucose substituted + 0.27043 L-isoleucine + 0.0079397 potassium + 0.34746 L-leucine + 0.3237 L-lysine + 0.1135 L-methionine + 0.0079397 magnesium + 0.0079397 Mn2+ + 0.0079397 Menaquinone 8 + 0.0079397 NAD+ + 0.0079397 NADP+ + 0.0085871 phosphatidylethanolamine (dioctadecanoyl, n-C18:0) + 0.0085871 Phosphatidylethanolamine (14-methyl-hexadecanoyl, anteiso-C17) + 0.0085871 Phosphatidylethanolamine (15-methyl-hexadecanoyl, iso-C17) + 0.0085871 Phosphatidylglycerol (dioctadecanoyl, n-C18:0) + 0.0085871 Phosphatidylglycerol (14-methyl-hexadecanoyl, anteiso-C17) + 0.0085871 Phosphatidylglycerol (15-methyl-hexadecanoyl, iso-C17) + 0.17619 L-phenylalanine + 0.0079397 Protoheme + 0.16103 L-proline + Protein biosynthesis + 0.0079397 Putrescine + 0.0079397 Pyridoxal 5-phosphate + 0.0079397 Ubiquinone-8 + 0.0079397 Riboflavin + RNA transcription + 0.21675 L-serine + 0.0079397 Siroheme + 0.0079397 sulfate + 0.0079397 Spermidine + 0.0018061 Stearoyllipoteichoic acid (n=24), linked, unsubstituted + 0.0018061 Stearoyllipoteichoic acid (n=24), linked, N-acetyl-D-glucosamine + 0.0018061 Stearoyllipoteichoic acid (n=24), linked, D-alanine substituted + 0.0018061 Stearoyllipoteichoic acid (n=24), linked, glucose substituted + 0.0018061 minor teichoic acid (acetylgalactosamine glucose phosphate, n=30) + 0.0079397 5,6,7,8-Tetrahydrofolate + 0.0079397 Thiamine diphosphate + 0.18684 L-threonine + 0.054496 L-tryptophan + 0.11104 L-tyrosine + 0.0018061 Undecaprenyl diphosphate + 0.028225 UTP + 0.30772 L-valine + 0.0079397 Zinc -> 0.0072242 Peptidoglycan polymer (n-1 subunits) + 41.257 ADP + 0.0079397 apoprotein + Produced biomass + 0.0079397 Cobinamide + 0.0079397 5,6-Dimethylbenzimidazole + 45.354 H2O + 41.2491 phosphate + 0.1849 Diphosphate | cytosol | - | - | -